2-acylglycerol O-acyltransferase 1 (gene MOGAT1, UniProt Q96PD6, HMDBP04645, locus 2q36.1); also called Acyl-CoA:monoacylglycerol acyltransferase 1, Diacylglycerol O-acyltransferase candidate 2, Diacylglycerol acyltransferase 2-like protein 1, MGAT1, Monoacylglycerol O-acyltransferase 1, hDC2 (part 1 of 28)

Organism: Homo sapiens
Type: enzyme
EC: 2.3.1.22
Location: Endoplasmic reticulum membrane; Multi-pass membrane protein
General function: Involved in transferase activity, transferring acyl groups other than amino-acyl groups
Specific function: Catalyzes the formation of diacylglycerol from 2-monoacylglycerol and fatty acyl-CoA. Probably not involved in absorption of dietary fat in the small intestine (By similarity).
Domains: DAGAT (PF03982)

Associated metabolites:
DG(14:0/14:0/0:0); DG(14:0/14:1(9Z)/0:0); DG(14:0/15:0/0:0); DG(14:0/16:0/0:0); DG(14:0/16:1(9Z)/0:0); DG(14:0/18:0/0:0); DG(14:0/18:1(11Z)/0:0); DG(14:0/18:1(9Z)/0:0); DG(14:0/18:2(9Z,12Z)/0:0); DG(14:0/18:3(6Z,9Z,12Z)/0:0); DG(14:0/18:3(9Z,12Z,15Z)/0:0); DG(14:0/18:4(6Z,9Z,12Z,15Z)/0:0); DG(14:0/20:0/0:0); DG(14:0/20:1(11Z)/0:0); DG(14:0/20:2(11Z,14Z)/0:0); DG(14:0/20:3(5Z,8Z,11Z)/0:0); DG(14:0/20:3(8Z,11Z,14Z)/0:0); DG(14:0/20:4(5Z,8Z,11Z,14Z)/0:0); DG(14:0/20:4(8Z,11Z,14Z,17Z)/0:0); DG(14:0/20:5(5Z,8Z,11Z,14Z,17Z)/0:0); DG(14:0/22:0/0:0); DG(14:0/22:1(13Z)/0:0); DG(14:0/22:2(13Z,16Z)/0:0); DG(14:0/22:4(7Z,10Z,13Z,16Z)/0:0); DG(14:0/22:5(4Z,7Z,10Z,13Z,16Z)/0:0); DG(14:0/22:5(7Z,10Z,13Z,16Z,19Z)/0:0); DG(14:0/22:6(4Z,7Z,10Z,13Z,16Z,19Z)/0:0); DG(14:0/24:0/0:0); DG(14:0/24:1(15Z)/0:0); DG(14:1(9Z)/14:0/0:0); DG(14:1(9Z)/14:1(9Z)/0:0); DG(14:1(9Z)/15:0/0:0); DG(14:1(9Z)/16:0/0:0); DG(14:1(9Z)/16:1(9Z)/0:0); DG(14:1(9Z)/18:0/0:0); DG(14:1(9Z)/18:1(11Z)/0:0); DG(14:1(9Z)/18:1(9Z)/0:0); DG(14:1(9Z)/18:2(9Z,12Z)/0:0); DG(14:1(9Z)/18:3(6Z,9Z,12Z)/0:0); DG(14:1(9Z)/18:3(9Z,12Z,15Z)/0:0); DG(14:1(9Z)/18:4(6Z,9Z,12Z,15Z)/0:0); DG(14:1(9Z)/20:0/0:0); DG(14:1(9Z)/20:1(11Z)/0:0); DG(14:1(9Z)/20:2(11Z,14Z)/0:0); DG(14:1(9Z)/20:3(5Z,8Z,11Z)/0:0); DG(14:1(9Z)/20:3(8Z,11Z,14Z)/0:0); DG(14:1(9Z)/20:4(5Z,8Z,11Z,14Z)/0:0); DG(14:1(9Z)/20:4(8Z,11Z,14Z,17Z)/0:0); DG(14:1(9Z)/20:5(5Z,8Z,11Z,14Z,17Z)/0:0); DG(14:1(9Z)/22:0/0:0); DG(14:1(9Z)/22:1(13Z)/0:0); DG(14:1(9Z)/22:2(13Z,16Z)/0:0); DG(14:1(9Z)/22:4(7Z,10Z,13Z,16Z)/0:0); DG(14:1(9Z)/22:5(4Z,7Z,10Z,13Z,16Z)/0:0); DG(14:1(9Z)/22:5(7Z,10Z,13Z,16Z,19Z)/0:0); DG(14:1(9Z)/22:6(4Z,7Z,10Z,13Z,16Z,19Z)/0:0); DG(14:1(9Z)/24:0/0:0); DG(14:1(9Z)/24:1(15Z)/0:0); DG(15:0/14:0/0:0); DG(15:0/14:1(9Z)/0:0); DG(15:0/15:0/0:0); DG(15:0/16:0/0:0); DG(15:0/16:1(9Z)/0:0); DG(15:0/18:0/0:0); DG(15:0/18:1(11Z)/0:0); DG(15:0/18:1(9Z)/0:0); DG(15:0/18:2(9Z,12Z)/0:0); DG(15:0/18:3(6Z,9Z,12Z)/0:0); DG(15:0/18:3(9Z,12Z,15Z)/0:0); DG(15:0/18:4(6Z,9Z,12Z,15Z)/0:0); DG(15:0/20:0/0:0); DG(15:0/20:1(11Z)/0:0); DG(15:0/20:2(11Z,14Z)/0:0); DG(15:0/20:3(5Z,8Z,11Z)/0:0); DG(15:0/20:3(8Z,11Z,14Z)/0:0); DG(15:0/20:4(5Z,8Z,11Z,14Z)/0:0); DG(15:0/20:4(8Z,11Z,14Z,17Z)/0:0); DG(15:0/20:5(5Z,8Z,11Z,14Z,17Z)/0:0); DG(15:0/22:0/0:0); DG(15:0/22:1(13Z)/0:0); DG(15:0/22:2(13Z,16Z)/0:0); DG(15:0/22:4(7Z,10Z,13Z,16Z)/0:0); DG(15:0/22:5(4Z,7Z,10Z,13Z,16Z)/0:0); DG(15:0/22:5(7Z,10Z,13Z,16Z,19Z)/0:0); DG(15:0/22:6(4Z,7Z,10Z,13Z,16Z,19Z)/0:0); DG(15:0/24:0/0:0); DG(15:0/24:1(15Z)/0:0); DG(16:0/14:0/0:0); DG(16:0/14:1(9Z)/0:0); DG(16:0/15:0/0:0); DG(16:0/16:0/0:0); DG(16:0/16:1(9Z)/0:0); DG(16:0/18:0/0:0); DG(16:0/18:1(11Z)/0:0); DG(16:0/18:1(9Z)/0:0); DG(16:0/18:2(9Z,12Z)/0:0); DG(16:0/18:3(6Z,9Z,12Z)/0:0); DG(16:0/18:3(9Z,12Z,15Z)/0:0); DG(16:0/18:4(6Z,9Z,12Z,15Z)/0:0); DG(16:0/20:0/0:0); DG(16:0/20:1(11Z)/0:0); DG(16:0/20:2(11Z,14Z)/0:0); DG(16:0/20:3(5Z,8Z,11Z)/0:0); DG(16:0/20:3(8Z,11Z,14Z)/0:0); DG(16:0/20:4(5Z,8Z,11Z,14Z)/0:0); DG(16:0/20:4(8Z,11Z,14Z,17Z)/0:0); DG(16:0/20:5(5Z,8Z,11Z,14Z,17Z)/0:0); DG(16:0/22:0/0:0); DG(16:0/22:1(13Z)/0:0); DG(16:0/22:2(13Z,16Z)/0:0); DG(16:0/22:4(7Z,10Z,13Z,16Z)/0:0); DG(16:0/22:5(4Z,7Z,10Z,13Z,16Z)/0:0); DG(16:0/22:5(7Z,10Z,13Z,16Z,19Z)/0:0); DG(16:0/22:6(4Z,7Z,10Z,13Z,16Z,19Z)/0:0); DG(16:0/24:0/0:0); DG(16:0/24:1(15Z)/0:0); DG(16:1(9Z)/14:0/0:0); DG(16:1(9Z)/14:1(9Z)/0:0); DG(16:1(9Z)/15:0/0:0); DG(16:1(9Z)/16:0/0:0); DG(16:1(9Z)/16:1(9Z)/0:0); DG(16:1(9Z)/18:0/0:0); DG(16:1(9Z)/18:1(11Z)/0:0); DG(16:1(9Z)/18:1(9Z)/0:0); DG(16:1(9Z)/18:2(9Z,12Z)/0:0); DG(16:1(9Z)/18:3(6Z,9Z,12Z)/0:0); DG(16:1(9Z)/18:3(9Z,12Z,15Z)/0:0); DG(16:1(9Z)/18:4(6Z,9Z,12Z,15Z)/0:0); DG(16:1(9Z)/20:0/0:0); DG(16:1(9Z)/20:1(11Z)/0:0); DG(16:1(9Z)/20:2(11Z,14Z)/0:0); DG(16:1(9Z)/20:3(5Z,8Z,11Z)/0:0); DG(16:1(9Z)/20:3(8Z,11Z,14Z)/0:0); DG(16:1(9Z)/20:4(5Z,8Z,11Z,14Z)/0:0); DG(16:1(9Z)/20:4(8Z,11Z,14Z,17Z)/0:0); DG(16:1(9Z)/20:5(5Z,8Z,11Z,14Z,17Z)/0:0); DG(16:1(9Z)/22:0/0:0); DG(16:1(9Z)/22:1(13Z)/0:0); DG(16:1(9Z)/22:2(13Z,16Z)/0:0); DG(16:1(9Z)/22:4(7Z,10Z,13Z,16Z)/0:0); DG(16:1(9Z)/22:5(4Z,7Z,10Z,13Z,16Z)/0:0); DG(16:1(9Z)/22:5(7Z,10Z,13Z,16Z,19Z)/0:0); DG(16:1(9Z)/22:6(4Z,7Z,10Z,13Z,16Z,19Z)/0:0); DG(16:1(9Z)/24:0/0:0); DG(16:1(9Z)/24:1(15Z)/0:0); DG(18:0/14:0/0:0); DG(18:0/14:1(9Z)/0:0); DG(18:0/15:0/0:0); DG(18:0/16:0/0:0); DG(18:0/16:1(9Z)/0:0); DG(18:0/18:0/0:0); DG(18:0/18:1(11Z)/0:0); DG(18:0/18:1(9Z)/0:0); DG(18:0/18:2(9Z,12Z)/0:0); DG(18:0/18:3(6Z,9Z,12Z)/0:0); DG(18:0/18:3(9Z,12Z,15Z)/0:0); DG(18:0/18:4(6Z,9Z,12Z,15Z)/0:0); DG(18:0/20:0/0:0); DG(18:0/20:1(11Z)/0:0); DG(18:0/20:2(11Z,14Z)/0:0); DG(18:0/20:3(5Z,8Z,11Z)/0:0); DG(18:0/20:3(8Z,11Z,14Z)/0:0); DG(18:0/20:4(5Z,8Z,11Z,14Z)/0:0); DG(18:0/20:4(8Z,11Z,14Z,17Z)/0:0); DG(18:0/20:5(5Z,8Z,11Z,14Z,17Z)/0:0); DG(18:0/22:0/0:0); DG(18:0/22:1(13Z)/0:0); DG(18:0/22:2(13Z,16Z)/0:0); DG(18:0/22:4(7Z,10Z,13Z,16Z)/0:0); DG(18:0/22:5(4Z,7Z,10Z,13Z,16Z)/0:0); DG(18:0/22:5(7Z,10Z,13Z,16Z,19Z)/0:0); DG(18:0/22:6(4Z,7Z,10Z,13Z,16Z,19Z)/0:0); DG(18:0/24:0/0:0); DG(18:0/24:1(15Z)/0:0); DG(18:1(11Z)/14:0/0:0); DG(18:1(11Z)/14:1(9Z)/0:0); DG(18:1(11Z)/15:0/0:0); DG(18:1(11Z)/16:0/0:0); DG(18:1(11Z)/16:1(9Z)/0:0); DG(18:1(11Z)/18:0/0:0); DG(18:1(11Z)/18:1(11Z)/0:0); DG(18:1(11Z)/18:1(9Z)/0:0); DG(18:1(11Z)/18:2(9Z,12Z)/0:0); DG(18:1(11Z)/18:3(6Z,9Z,12Z)/0:0); DG(18:1(11Z)/18:3(9Z,12Z,15Z)/0:0); DG(18:1(11Z)/18:4(6Z,9Z,12Z,15Z)/0:0); DG(18:1(11Z)/20:0/0:0); DG(18:1(11Z)/20:1(11Z)/0:0); DG(18:1(11Z)/20:2(11Z,14Z)/0:0); DG(18:1(11Z)/20:3(5Z,8Z,11Z)/0:0); DG(18:1(11Z)/20:3(8Z,11Z,14Z)/0:0); DG(18:1(11Z)/20:4(5Z,8Z,11Z,14Z)/0:0); DG(18:1(11Z)/20:4(8Z,11Z,14Z,17Z)/0:0); DG(18:1(11Z)/20:5(5Z,8Z,11Z,14Z,17Z)/0:0); DG(18:1(11Z)/22:0/0:0); DG(18:1(11Z)/22:1(13Z)/0:0); DG(18:1(11Z)/22:2(13Z,16Z)/0:0); DG(18:1(11Z)/22:4(7Z,10Z,13Z,16Z)/0:0); DG(18:1(11Z)/22:5(4Z,7Z,10Z,13Z,16Z)/0:0); DG(18:1(11Z)/22:5(7Z,10Z,13Z,16Z,19Z)/0:0); DG(18:1(11Z)/22:6(4Z,7Z,10Z,13Z,16Z,19Z)/0:0); DG(18:1(11Z)/24:0/0:0); DG(18:1(11Z)/24:1(15Z)/0:0); DG(18:1(9Z)/14:0/0:0); DG(18:1(9Z)/14:1(9Z)/0:0); DG(18:1(9Z)/15:0/0:0); DG(18:1(9Z)/16:0/0:0); DG(18:1(9Z)/16:1(9Z)/0:0); DG(18:1(9Z)/18:0/0:0); DG(18:1(9Z)/18:1(11Z)/0:0); DG(18:1(9Z)/18:1(9Z)/0:0); DG(18:1(9Z)/18:2(9Z,12Z)/0:0); DG(18:1(9Z)/18:3(6Z,9Z,12Z)/0:0); DG(18:1(9Z)/18:3(9Z,12Z,15Z)/0:0); DG(18:1(9Z)/18:4(6Z,9Z,12Z,15Z)/0:0); DG(18:1(9Z)/20:0/0:0); DG(18:1(9Z)/20:1(11Z)/0:0); DG(18:1(9Z)/20:2(11Z,14Z)/0:0); DG(18:1(9Z)/20:3(5Z,8Z,11Z)/0:0); DG(18:1(9Z)/20:3(8Z,11Z,14Z)/0:0); DG(18:1(9Z)/20:4(5Z,8Z,11Z,14Z)/0:0); DG(18:1(9Z)/20:4(8Z,11Z,14Z,17Z)/0:0); DG(18:1(9Z)/20:5(5Z,8Z,11Z,14Z,17Z)/0:0); DG(18:1(9Z)/22:0/0:0); DG(18:1(9Z)/22:1(13Z)/0:0); DG(18:1(9Z)/22:2(13Z,16Z)/0:0); DG(18:1(9Z)/22:4(7Z,10Z,13Z,16Z)/0:0); DG(18:1(9Z)/22:5(4Z,7Z,10Z,13Z,16Z)/0:0); DG(18:1(9Z)/22:5(7Z,10Z,13Z,16Z,19Z)/0:0); DG(18:1(9Z)/22:6(4Z,7Z,10Z,13Z,16Z,19Z)/0:0); DG(18:1(9Z)/24:0/0:0); DG(18:1(9Z)/24:1(15Z)/0:0); DG(18:2(9Z,12Z)/14:0/0:0); DG(18:2(9Z,12Z)/14:1(9Z)/0:0); DG(18:2(9Z,12Z)/15:0/0:0); DG(18:2(9Z,12Z)/16:0/0:0); DG(18:2(9Z,12Z)/16:1(9Z)/0:0); DG(18:2(9Z,12Z)/18:0/0:0); DG(18:2(9Z,12Z)/18:1(11Z)/0:0); DG(18:2(9Z,12Z)/18:1(9Z)/0:0); DG(18:2(9Z,12Z)/18:2(9Z,12Z)/0:0); DG(18:2(9Z,12Z)/18:3(6Z,9Z,12Z)/0:0); DG(18:2(9Z,12Z)/18:3(9Z,12Z,15Z)/0:0); DG(18:2(9Z,12Z)/18:4(6Z,9Z,12Z,15Z)/0:0); DG(18:2(9Z,12Z)/20:0/0:0); DG(18:2(9Z,12Z)/20:1(11Z)/0:0); DG(18:2(9Z,12Z)/20:2(11Z,14Z)/0:0); DG(18:2(9Z,12Z)/20:3(5Z,8Z,11Z)/0:0); DG(18:2(9Z,12Z)/20:3(8Z,11Z,14Z)/0:0); DG(18:2(9Z,12Z)/20:4(5Z,8Z,11Z,14Z)/0:0); DG(18:2(9Z,12Z)/20:4(8Z,11Z,14Z,17Z)/0:0); DG(18:2(9Z,12Z)/20:5(5Z,8Z,11Z,14Z,17Z)/0:0); DG(18:2(9Z,12Z)/22:0/0:0); DG(18:2(9Z,12Z)/22:1(13Z)/0:0); DG(18:2(9Z,12Z)/22:2(13Z,16Z)/0:0); DG(18:2(9Z,12Z)/22:4(7Z,10Z,13Z,16Z)/0:0); DG(18:2(9Z,12Z)/22:5(4Z,7Z,10Z,13Z,16Z)/0:0); DG(18:2(9Z,12Z)/22:5(7Z,10Z,13Z,16Z,19Z)/0:0); DG(18:2(9Z,12Z)/22:6(4Z,7Z,10Z,13Z,16Z,19Z)/0:0); DG(18:2(9Z,12Z)/24:0/0:0); DG(18:2(9Z,12Z)/24:1(15Z)/0:0); DG(18:3(6Z,9Z,12Z)/14:0/0:0); DG(18:3(6Z,9Z,12Z)/14:1(9Z)/0:0); DG(18:3(6Z,9Z,12Z)/15:0/0:0); DG(18:3(6Z,9Z,12Z)/16:0/0:0); DG(18:3(6Z,9Z,12Z)/16:1(9Z)/0:0); DG(18:3(6Z,9Z,12Z)/18:0/0:0); DG(18:3(6Z,9Z,12Z)/18:1(11Z)/0:0); DG(18:3(6Z,9Z,12Z)/18:1(9Z)/0:0); DG(18:3(6Z,9Z,12Z)/18:2(9Z,12Z)/0:0); DG(18:3(6Z,9Z,12Z)/18:3(6Z,9Z,12Z)/0:0); DG(18:3(6Z,9Z,12Z)/18:3(9Z,12Z,15Z)/0:0); DG(18:3(6Z,9Z,12Z)/18:4(6Z,9Z,12Z,15Z)/0:0); DG(18:3(6Z,9Z,12Z)/20:0/0:0); DG(18:3(6Z,9Z,12Z)/20:1(11Z)/0:0); DG(18:3(6Z,9Z,12Z)/20:2(11Z,14Z)/0:0); DG(18:3(6Z,9Z,12Z)/20:3(5Z,8Z,11Z)/0:0); DG(18:3(6Z,9Z,12Z)/20:3(8Z,11Z,14Z)/0:0); DG(18:3(6Z,9Z,12Z)/20:4(5Z,8Z,11Z,14Z)/0:0); DG(18:3(6Z,9Z,12Z)/20:4(8Z,11Z,14Z,17Z)/0:0); DG(18:3(6Z,9Z,12Z)/20:5(5Z,8Z,11Z,14Z,17Z)/0:0); DG(18:3(6Z,9Z,12Z)/22:0/0:0); DG(18:3(6Z,9Z,12Z)/22:1(13Z)/0:0); DG(18:3(6Z,9Z,12Z)/22:2(13Z,16Z)/0:0); DG(18:3(6Z,9Z,12Z)/22:4(7Z,10Z,13Z,16Z)/0:0); DG(18:3(6Z,9Z,12Z)/22:5(4Z,7Z,10Z,13Z,16Z)/0:0); DG(18:3(6Z,9Z,12Z)/22:5(7Z,10Z,13Z,16Z,19Z)/0:0); DG(18:3(6Z,9Z,12Z)/22:6(4Z,7Z,10Z,13Z,16Z,19Z)/0:0); DG(18:3(6Z,9Z,12Z)/24:0/0:0); DG(18:3(6Z,9Z,12Z)/24:1(15Z)/0:0); DG(18:3(9Z,12Z,15Z)/14:0/0:0); DG(18:3(9Z,12Z,15Z)/14:1(9Z)/0:0); DG(18:3(9Z,12Z,15Z)/15:0/0:0); DG(18:3(9Z,12Z,15Z)/16:0/0:0); DG(18:3(9Z,12Z,15Z)/16:1(9Z)/0:0); DG(18:3(9Z,12Z,15Z)/18:0/0:0); DG(18:3(9Z,12Z,15Z)/18:1(11Z)/0:0); DG(18:3(9Z,12Z,15Z)/18:1(9Z)/0:0); DG(18:3(9Z,12Z,15Z)/18:2(9Z,12Z)/0:0); DG(18:3(9Z,12Z,15Z)/18:3(6Z,9Z,12Z)/0:0); DG(18:3(9Z,12Z,15Z)/18:3(9Z,12Z,15Z)/0:0); DG(18:3(9Z,12Z,15Z)/18:4(6Z,9Z,12Z,15Z)/0:0); DG(18:3(9Z,12Z,15Z)/20:0/0:0); DG(18:3(9Z,12Z,15Z)/20:1(11Z)/0:0); DG(18:3(9Z,12Z,15Z)/20:2(11Z,14Z)/0:0); DG(18:3(9Z,12Z,15Z)/20:3(5Z,8Z,11Z)/0:0); DG(18:3(9Z,12Z,15Z)/20:3(8Z,11Z,14Z)/0:0); DG(18:3(9Z,12Z,15Z)/20:4(5Z,8Z,11Z,14Z)/0:0); DG(18:3(9Z,12Z,15Z)/20:4(8Z,11Z,14Z,17Z)/0:0); DG(18:3(9Z,12Z,15Z)/20:5(5Z,8Z,11Z,14Z,17Z)/0:0); DG(18:3(9Z,12Z,15Z)/22:0/0:0); DG(18:3(9Z,12Z,15Z)/22:1(13Z)/0:0); DG(18:3(9Z,12Z,15Z)/22:2(13Z,16Z)/0:0); DG(18:3(9Z,12Z,15Z)/22:4(7Z,10Z,13Z,16Z)/0:0); DG(18:3(9Z,12Z,15Z)/22:5(4Z,7Z,10Z,13Z,16Z)/0:0); DG(18:3(9Z,12Z,15Z)/22:5(7Z,10Z,13Z,16Z,19Z)/0:0); DG(18:3(9Z,12Z,15Z)/22:6(4Z,7Z,10Z,13Z,16Z,19Z)/0:0); DG(18:3(9Z,12Z,15Z)/24:0/0:0); DG(18:3(9Z,12Z,15Z)/24:1(15Z)/0:0); DG(18:4(6Z,9Z,12Z,15Z)/14:0/0:0); DG(18:4(6Z,9Z,12Z,15Z)/14:1(9Z)/0:0); DG(18:4(6Z,9Z,12Z,15Z)/15:0/0:0); DG(18:4(6Z,9Z,12Z,15Z)/16:0/0:0); DG(18:4(6Z,9Z,12Z,15Z)/16:1(9Z)/0:0); DG(18:4(6Z,9Z,12Z,15Z)/18:0/0:0); DG(18:4(6Z,9Z,12Z,15Z)/18:1(11Z)/0:0); DG(18:4(6Z,9Z,12Z,15Z)/18:1(9Z)/0:0); DG(18:4(6Z,9Z,12Z,15Z)/18:2(9Z,12Z)/0:0); DG(18:4(6Z,9Z,12Z,15Z)/18:3(6Z,9Z,12Z)/0:0); DG(18:4(6Z,9Z,12Z,15Z)/18:3(9Z,12Z,15Z)/0:0); DG(18:4(6Z,9Z,12Z,15Z)/18:4(6Z,9Z,12Z,15Z)/0:0); DG(18:4(6Z,9Z,12Z,15Z)/20:0/0:0); DG(18:4(6Z,9Z,12Z,15Z)/20:1(11Z)/0:0); DG(18:4(6Z,9Z,12Z,15Z)/20:2(11Z,14Z)/0:0); DG(18:4(6Z,9Z,12Z,15Z)/20:3(5Z,8Z,11Z)/0:0); DG(18:4(6Z,9Z,12Z,15Z)/20:3(8Z,11Z,14Z)/0:0); DG(18:4(6Z,9Z,12Z,15Z)/20:4(5Z,8Z,11Z,14Z)/0:0); DG(18:4(6Z,9Z,12Z,15Z)/20:4(8Z,11Z,14Z,17Z)/0:0); DG(18:4(6Z,9Z,12Z,15Z)/20:5(5Z,8Z,11Z,14Z,17Z)/0:0); DG(18:4(6Z,9Z,12Z,15Z)/22:0/0:0); DG(18:4(6Z,9Z,12Z,15Z)/22:1(13Z)/0:0); DG(18:4(6Z,9Z,12Z,15Z)/22:2(13Z,16Z)/0:0); DG(18:4(6Z,9Z,12Z,15Z)/22:4(7Z,10Z,13Z,16Z)/0:0); DG(18:4(6Z,9Z,12Z,15Z)/22:5(4Z,7Z,10Z,13Z,16Z)/0:0); DG(18:4(6Z,9Z,12Z,15Z)/22:5(7Z,10Z,13Z,16Z,19Z)/0:0); DG(18:4(6Z,9Z,12Z,15Z)/22:6(4Z,7Z,10Z,13Z,16Z,19Z)/0:0); DG(18:4(6Z,9Z,12Z,15Z)/24:0/0:0); DG(18:4(6Z,9Z,12Z,15Z)/24:1(15Z)/0:0); DG(20:0/14:0/0:0); DG(20:0/14:1(9Z)/0:0); DG(20:0/15:0/0:0); DG(20:0/16:0/0:0); DG(20:0/16:1(9Z)/0:0); DG(20:0/18:0/0:0); DG(20:0/18:1(11Z)/0:0); DG(20:0/18:1(9Z)/0:0); DG(20:0/18:2(9Z,12Z)/0:0); DG(20:0/18:3(6Z,9Z,12Z)/0:0); DG(20:0/18:3(9Z,12Z,15Z)/0:0); DG(20:0/18:4(6Z,9Z,12Z,15Z)/0:0); DG(20:0/20:0/0:0); DG(20:0/20:1(11Z)/0:0); DG(20:0/20:2(11Z,14Z)/0:0); DG(20:0/20:3(5Z,8Z,11Z)/0:0); DG(20:0/20:3(8Z,11Z,14Z)/0:0); DG(20:0/20:4(5Z,8Z,11Z,14Z)/0:0); DG(20:0/20:4(8Z,11Z,14Z,17Z)/0:0); DG(20:0/20:5(5Z,8Z,11Z,14Z,17Z)/0:0); DG(20:0/22:0/0:0); DG(20:0/22:1(13Z)/0:0); DG(20:0/22:2(13Z,16Z)/0:0); DG(20:0/22:4(7Z,10Z,13Z,16Z)/0:0); DG(20:0/22:5(4Z,7Z,10Z,13Z,16Z)/0:0); DG(20:0/22:5(7Z,10Z,13Z,16Z,19Z)/0:0); DG(20:0/22:6(4Z,7Z,10Z,13Z,16Z,19Z)/0:0); DG(20:0/24:0/0:0); DG(20:0/24:1(15Z)/0:0); DG(20:1(11Z)/14:0/0:0); DG(20:1(11Z)/14:1(9Z)/0:0); DG(20:1(11Z)/15:0/0:0); DG(20:1(11Z)/16:0/0:0); DG(20:1(11Z)/16:1(9Z)/0:0); DG(20:1(11Z)/18:0/0:0); DG(20:1(11Z)/18:1(11Z)/0:0); DG(20:1(11Z)/18:1(9Z)/0:0); DG(20:1(11Z)/18:2(9Z,12Z)/0:0); DG(20:1(11Z)/18:3(6Z,9Z,12Z)/0:0); DG(20:1(11Z)/18:3(9Z,12Z,15Z)/0:0); DG(20:1(11Z)/18:4(6Z,9Z,12Z,15Z)/0:0); DG(20:1(11Z)/20:0/0:0); DG(20:1(11Z)/20:1(11Z)/0:0); DG(20:1(11Z)/20:2(11Z,14Z)/0:0); DG(20:1(11Z)/20:3(5Z,8Z,11Z)/0:0); DG(20:1(11Z)/20:3(8Z,11Z,14Z)/0:0); DG(20:1(11Z)/20:4(5Z,8Z,11Z,14Z)/0:0); DG(20:1(11Z)/20:4(8Z,11Z,14Z,17Z)/0:0); DG(20:1(11Z)/20:5(5Z,8Z,11Z,14Z,17Z)/0:0); DG(20:1(11Z)/22:0/0:0); DG(20:1(11Z)/22:1(13Z)/0:0); DG(20:1(11Z)/22:2(13Z,16Z)/0:0); DG(20:1(11Z)/22:4(7Z,10Z,13Z,16Z)/0:0); DG(20:1(11Z)/22:5(4Z,7Z,10Z,13Z,16Z)/0:0); DG(20:1(11Z)/22:5(7Z,10Z,13Z,16Z,19Z)/0:0); DG(20:1(11Z)/22:6(4Z,7Z,10Z,13Z,16Z,19Z)/0:0); DG(20:1(11Z)/24:0/0:0); DG(20:1(11Z)/24:1(15Z)/0:0); DG(20:2(11Z,14Z)/14:0/0:0); DG(20:2(11Z,14Z)/14:1(9Z)/0:0); DG(20:2(11Z,14Z)/15:0/0:0); DG(20:2(11Z,14Z)/16:0/0:0); DG(20:2(11Z,14Z)/16:1(9Z)/0:0); DG(20:2(11Z,14Z)/18:0/0:0); DG(20:2(11Z,14Z)/18:1(11Z)/0:0); DG(20:2(11Z,14Z)/18:1(9Z)/0:0); DG(20:2(11Z,14Z)/18:2(9Z,12Z)/0:0); DG(20:2(11Z,14Z)/18:3(6Z,9Z,12Z)/0:0); DG(20:2(11Z,14Z)/18:3(9Z,12Z,15Z)/0:0); DG(20:2(11Z,14Z)/18:4(6Z,9Z,12Z,15Z)/0:0); DG(20:2(11Z,14Z)/20:0/0:0); DG(20:2(11Z,14Z)/20:1(11Z)/0:0); DG(20:2(11Z,14Z)/20:2(11Z,14Z)/0:0); DG(20:2(11Z,14Z)/20:3(5Z,8Z,11Z)/0:0); DG(20:2(11Z,14Z)/20:3(8Z,11Z,14Z)/0:0); DG(20:2(11Z,14Z)/20:4(5Z,8Z,11Z,14Z)/0:0); DG(20:2(11Z,14Z)/20:4(8Z,11Z,14Z,17Z)/0:0); DG(20:2(11Z,14Z)/20:5(5Z,8Z,11Z,14Z,17Z)/0:0); DG(20:2(11Z,14Z)/22:0/0:0); DG(20:2(11Z,14Z)/22:1(13Z)/0:0); DG(20:2(11Z,14Z)/22:2(13Z,16Z)/0:0); DG(20:2(11Z,14Z)/22:4(7Z,10Z,13Z,16Z)/0:0); DG(20:2(11Z,14Z)/22:5(4Z,7Z,10Z,13Z,16Z)/0:0); DG(20:2(11Z,14Z)/22:5(7Z,10Z,13Z,16Z,19Z)/0:0); DG(20:2(11Z,14Z)/22:6(4Z,7Z,10Z,13Z,16Z,19Z)/0:0); DG(20:2(11Z,14Z)/24:0/0:0); DG(20:2(11Z,14Z)/24:1(15Z)/0:0); DG(20:3(5Z,8Z,11Z)/14:0/0:0); DG(20:3(5Z,8Z,11Z)/14:1(9Z)/0:0); DG(20:3(5Z,8Z,11Z)/15:0/0:0); DG(20:3(5Z,8Z,11Z)/16:0/0:0); DG(20:3(5Z,8Z,11Z)/16:1(9Z)/0:0); DG(20:3(5Z,8Z,11Z)/18:0/0:0); DG(20:3(5Z,8Z,11Z)/18:1(11Z)/0:0); DG(20:3(5Z,8Z,11Z)/18:1(9Z)/0:0); DG(20:3(5Z,8Z,11Z)/18:2(9Z,12Z)/0:0); DG(20:3(5Z,8Z,11Z)/18:3(6Z,9Z,12Z)/0:0); DG(20:3(5Z,8Z,11Z)/18:3(9Z,12Z,15Z)/0:0); DG(20:3(5Z,8Z,11Z)/18:4(6Z,9Z,12Z,15Z)/0:0); DG(20:3(5Z,8Z,11Z)/20:0/0:0); DG(20:3(5Z,8Z,11Z)/20:1(11Z)/0:0); DG(20:3(5Z,8Z,11Z)/20:2(11Z,14Z)/0:0); DG(20:3(5Z,8Z,11Z)/20:3(5Z,8Z,11Z)/0:0); DG(20:3(5Z,8Z,11Z)/20:3(8Z,11Z,14Z)/0:0); DG(20:3(5Z,8Z,11Z)/20:4(5Z,8Z,11Z,14Z)/0:0); DG(20:3(5Z,8Z,11Z)/20:4(8Z,11Z,14Z,17Z)/0:0); DG(20:3(5Z,8Z,11Z)/20:5(5Z,8Z,11Z,14Z,17Z)/0:0); DG(20:3(5Z,8Z,11Z)/22:0/0:0); DG(20:3(5Z,8Z,11Z)/22:1(13Z)/0:0); DG(20:3(5Z,8Z,11Z)/22:2(13Z,16Z)/0:0); DG(20:3(5Z,8Z,11Z)/22:4(7Z,10Z,13Z,16Z)/0:0); DG(20:3(5Z,8Z,11Z)/22:5(4Z,7Z,10Z,13Z,16Z)/0:0); DG(20:3(5Z,8Z,11Z)/22:5(7Z,10Z,13Z,16Z,19Z)/0:0); DG(20:3(5Z,8Z,11Z)/22:6(4Z,7Z,10Z,13Z,16Z,19Z)/0:0); DG(20:3(5Z,8Z,11Z)/24:0/0:0); DG(20:3(5Z,8Z,11Z)/24:1(15Z)/0:0); DG(20:3(8Z,11Z,14Z)/14:0/0:0); DG(20:3(8Z,11Z,14Z)/14:1(9Z)/0:0); DG(20:3(8Z,11Z,14Z)/15:0/0:0); DG(20:3(8Z,11Z,14Z)/16:0/0:0); DG(20:3(8Z,11Z,14Z)/16:1(9Z)/0:0); DG(20:3(8Z,11Z,14Z)/18:0/0:0); DG(20:3(8Z,11Z,14Z)/18:1(11Z)/0:0); DG(20:3(8Z,11Z,14Z)/18:1(9Z)/0:0); DG(20:3(8Z,11Z,14Z)/18:2(9Z,12Z)/0:0); DG(20:3(8Z,11Z,14Z)/18:3(6Z,9Z,12Z)/0:0); DG(20:3(8Z,11Z,14Z)/18:3(9Z,12Z,15Z)/0:0); DG(20:3(8Z,11Z,14Z)/18:4(6Z,9Z,12Z,15Z)/0:0); DG(20:3(8Z,11Z,14Z)/20:0/0:0); DG(20:3(8Z,11Z,14Z)/20:1(11Z)/0:0); DG(20:3(8Z,11Z,14Z)/20:2(11Z,14Z)/0:0); DG(20:3(8Z,11Z,14Z)/20:3(5Z,8Z,11Z)/0:0); DG(20:3(8Z,11Z,14Z)/20:3(8Z,11Z,14Z)/0:0); DG(20:3(8Z,11Z,14Z)/20:4(5Z,8Z,11Z,14Z)/0:0); DG(20:3(8Z,11Z,14Z)/20:4(8Z,11Z,14Z,17Z)/0:0); DG(20:3(8Z,11Z,14Z)/20:5(5Z,8Z,11Z,14Z,17Z)/0:0); DG(20:3(8Z,11Z,14Z)/22:0/0:0); DG(20:3(8Z,11Z,14Z)/22:1(13Z)/0:0); DG(20:3(8Z,11Z,14Z)/22:2(13Z,16Z)/0:0); DG(20:3(8Z,11Z,14Z)/22:4(7Z,10Z,13Z,16Z)/0:0); DG(20:3(8Z,11Z,14Z)/22:5(4Z,7Z,10Z,13Z,16Z)/0:0); DG(20:3(8Z,11Z,14Z)/22:5(7Z,10Z,13Z,16Z,19Z)/0:0); DG(20:3(8Z,11Z,14Z)/22:6(4Z,7Z,10Z,13Z,16Z,19Z)/0:0); DG(20:3(8Z,11Z,14Z)/24:0/0:0); DG(20:3(8Z,11Z,14Z)/24:1(15Z)/0:0); DG(20:4(5Z,8Z,11Z,14Z)/14:0/0:0); DG(20:4(5Z,8Z,11Z,14Z)/14:1(9Z)/0:0); DG(20:4(5Z,8Z,11Z,14Z)/15:0/0:0); DG(20:4(5Z,8Z,11Z,14Z)/16:0/0:0); DG(20:4(5Z,8Z,11Z,14Z)/16:1(9Z)/0:0); DG(20:4(5Z,8Z,11Z,14Z)/18:0/0:0); DG(20:4(5Z,8Z,11Z,14Z)/18:1(11Z)/0:0); DG(20:4(5Z,8Z,11Z,14Z)/18:1(9Z)/0:0); DG(20:4(5Z,8Z,11Z,14Z)/18:2(9Z,12Z)/0:0); DG(20:4(5Z,8Z,11Z,14Z)/18:3(6Z,9Z,12Z)/0:0); DG(20:4(5Z,8Z,11Z,14Z)/18:3(9Z,12Z,15Z)/0:0); DG(20:4(5Z,8Z,11Z,14Z)/18:4(6Z,9Z,12Z,15Z)/0:0); DG(20:4(5Z,8Z,11Z,14Z)/20:0/0:0); DG(20:4(5Z,8Z,11Z,14Z)/20:1(11Z)/0:0); DG(20:4(5Z,8Z,11Z,14Z)/20:2(11Z,14Z)/0:0); DG(20:4(5Z,8Z,11Z,14Z)/20:3(5Z,8Z,11Z)/0:0); DG(20:4(5Z,8Z,11Z,14Z)/20:3(8Z,11Z,14Z)/0:0); DG(20:4(5Z,8Z,11Z,14Z)/20:4(5Z,8Z,11Z,14Z)/0:0); DG(20:4(5Z,8Z,11Z,14Z)/20:4(8Z,11Z,14Z,17Z)/0:0); DG(20:4(5Z,8Z,11Z,14Z)/20:5(5Z,8Z,11Z,14Z,17Z)/0:0); DG(20:4(5Z,8Z,11Z,14Z)/22:0/0:0); DG(20:4(5Z,8Z,11Z,14Z)/22:1(13Z)/0:0); DG(20:4(5Z,8Z,11Z,14Z)/22:2(13Z,16Z)/0:0); DG(20:4(5Z,8Z,11Z,14Z)/22:4(7Z,10Z,13Z,16Z)/0:0); DG(20:4(5Z,8Z,11Z,14Z)/22:5(4Z,7Z,10Z,13Z,16Z)/0:0); DG(20:4(5Z,8Z,11Z,14Z)/22:5(7Z,10Z,13Z,16Z,19Z)/0:0); DG(20:4(5Z,8Z,11Z,14Z)/22:6(4Z,7Z,10Z,13Z,16Z,19Z)/0:0); DG(20:4(5Z,8Z,11Z,14Z)/24:0/0:0); DG(20:4(5Z,8Z,11Z,14Z)/24:1(15Z)/0:0); DG(20:4(8Z,11Z,14Z,17Z)/14:0/0:0); DG(20:4(8Z,11Z,14Z,17Z)/14:1(9Z)/0:0); DG(20:4(8Z,11Z,14Z,17Z)/15:0/0:0); DG(20:4(8Z,11Z,14Z,17Z)/16:0/0:0); DG(20:4(8Z,11Z,14Z,17Z)/16:1(9Z)/0:0); DG(20:4(8Z,11Z,14Z,17Z)/18:0/0:0); DG(20:4(8Z,11Z,14Z,17Z)/18:1(11Z)/0:0); DG(20:4(8Z,11Z,14Z,17Z)/18:1(9Z)/0:0); DG(20:4(8Z,11Z,14Z,17Z)/18:2(9Z,12Z)/0:0); DG(20:4(8Z,11Z,14Z,17Z)/18:3(6Z,9Z,12Z)/0:0); DG(20:4(8Z,11Z,14Z,17Z)/18:3(9Z,12Z,15Z)/0:0); DG(20:4(8Z,11Z,14Z,17Z)/18:4(6Z,9Z,12Z,15Z)/0:0); DG(20:4(8Z,11Z,14Z,17Z)/20:0/0:0); DG(20:4(8Z,11Z,14Z,17Z)/20:1(11Z)/0:0); DG(20:4(8Z,11Z,14Z,17Z)/20:2(11Z,14Z)/0:0); DG(20:4(8Z,11Z,14Z,17Z)/20:3(5Z,8Z,11Z)/0:0); DG(20:4(8Z,11Z,14Z,17Z)/20:3(8Z,11Z,14Z)/0:0); DG(20:4(8Z,11Z,14Z,17Z)/20:4(5Z,8Z,11Z,14Z)/0:0); DG(20:4(8Z,11Z,14Z,17Z)/20:4(8Z,11Z,14Z,17Z)/0:0); DG(20:4(8Z,11Z,14Z,17Z)/20:5(5Z,8Z,11Z,14Z,17Z)/0:0); DG(20:4(8Z,11Z,14Z,17Z)/22:0/0:0); DG(20:4(8Z,11Z,14Z,17Z)/22:1(13Z)/0:0); DG(20:4(8Z,11Z,14Z,17Z)/22:2(13Z,16Z)/0:0); DG(20:4(8Z,11Z,14Z,17Z)/22:4(7Z,10Z,13Z,16Z)/0:0); DG(20:4(8Z,11Z,14Z,17Z)/22:5(4Z,7Z,10Z,13Z,16Z)/0:0); DG(20:4(8Z,11Z,14Z,17Z)/22:5(7Z,10Z,13Z,16Z,19Z)/0:0); DG(20:4(8Z,11Z,14Z,17Z)/22:6(4Z,7Z,10Z,13Z,16Z,19Z)/0:0); DG(20:4(8Z,11Z,14Z,17Z)/24:0/0:0); DG(20:4(8Z,11Z,14Z,17Z)/24:1(15Z)/0:0); DG(20:5(5Z,8Z,11Z,14Z,17Z)/14:0/0:0); DG(20:5(5Z,8Z,11Z,14Z,17Z)/14:1(9Z)/0:0); DG(20:5(5Z,8Z,11Z,14Z,17Z)/15:0/0:0); DG(20:5(5Z,8Z,11Z,14Z,17Z)/16:0/0:0); DG(20:5(5Z,8Z,11Z,14Z,17Z)/16:1(9Z)/0:0); DG(20:5(5Z,8Z,11Z,14Z,17Z)/18:0/0:0); DG(20:5(5Z,8Z,11Z,14Z,17Z)/18:1(11Z)/0:0); DG(20:5(5Z,8Z,11Z,14Z,17Z)/18:1(9Z)/0:0); DG(20:5(5Z,8Z,11Z,14Z,17Z)/18:2(9Z,12Z)/0:0); DG(20:5(5Z,8Z,11Z,14Z,17Z)/18:3(6Z,9Z,12Z)/0:0); DG(20:5(5Z,8Z,11Z,14Z,17Z)/18:3(9Z,12Z,15Z)/0:0); DG(20:5(5Z,8Z,11Z,14Z,17Z)/18:4(6Z,9Z,12Z,15Z)/0:0); DG(20:5(5Z,8Z,11Z,14Z,17Z)/20:0/0:0); DG(20:5(5Z,8Z,11Z,14Z,17Z)/20:1(11Z)/0:0); DG(20:5(5Z,8Z,11Z,14Z,17Z)/20:2(11Z,14Z)/0:0); DG(20:5(5Z,8Z,11Z,14Z,17Z)/20:3(5Z,8Z,11Z)/0:0); DG(20:5(5Z,8Z,11Z,14Z,17Z)/20:3(8Z,11Z,14Z)/0:0); DG(20:5(5Z,8Z,11Z,14Z,17Z)/20:4(5Z,8Z,11Z,14Z)/0:0); DG(20:5(5Z,8Z,11Z,14Z,17Z)/20:4(8Z,11Z,14Z,17Z)/0:0); DG(20:5(5Z,8Z,11Z,14Z,17Z)/20:5(5Z,8Z,11Z,14Z,17Z)/0:0); DG(20:5(5Z,8Z,11Z,14Z,17Z)/22:0/0:0); DG(20:5(5Z,8Z,11Z,14Z,17Z)/22:1(13Z)/0:0); DG(20:5(5Z,8Z,11Z,14Z,17Z)/22:2(13Z,16Z)/0:0); DG(20:5(5Z,8Z,11Z,14Z,17Z)/22:4(7Z,10Z,13Z,16Z)/0:0); DG(20:5(5Z,8Z,11Z,14Z,17Z)/22:5(4Z,7Z,10Z,13Z,16Z)/0:0); DG(20:5(5Z,8Z,11Z,14Z,17Z)/22:5(7Z,10Z,13Z,16Z,19Z)/0:0); DG(20:5(5Z,8Z,11Z,14Z,17Z)/22:6(4Z,7Z,10Z,13Z,16Z,19Z)/0:0); DG(20:5(5Z,8Z,11Z,14Z,17Z)/24:0/0:0); DG(20:5(5Z,8Z,11Z,14Z,17Z)/24:1(15Z)/0:0); DG(22:0/14:0/0:0); DG(22:0/14:1(9Z)/0:0); DG(22:0/15:0/0:0); DG(22:0/16:0/0:0); DG(22:0/16:1(9Z)/0:0); DG(22:0/18:0/0:0); DG(22:0/18:1(11Z)/0:0); DG(22:0/18:1(9Z)/0:0); DG(22:0/18:2(9Z,12Z)/0:0); DG(22:0/18:3(6Z,9Z,12Z)/0:0); DG(22:0/18:3(9Z,12Z,15Z)/0:0); DG(22:0/18:4(6Z,9Z,12Z,15Z)/0:0); DG(22:0/20:0/0:0); DG(22:0/20:1(11Z)/0:0); DG(22:0/20:2(11Z,14Z)/0:0); DG(22:0/20:3(5Z,8Z,11Z)/0:0); DG(22:0/20:3(8Z,11Z,14Z)/0:0); DG(22:0/20:4(5Z,8Z,11Z,14Z)/0:0); DG(22:0/20:4(8Z,11Z,14Z,17Z)/0:0); DG(22:0/20:5(5Z,8Z,11Z,14Z,17Z)/0:0); DG(22:0/22:0/0:0); DG(22:0/22:1(13Z)/0:0); DG(22:0/22:2(13Z,16Z)/0:0); DG(22:0/22:4(7Z,10Z,13Z,16Z)/0:0); DG(22:0/22:5(4Z,7Z,10Z,13Z,16Z)/0:0); DG(22:0/22:5(7Z,10Z,13Z,16Z,19Z)/0:0); DG(22:0/22:6(4Z,7Z,10Z,13Z,16Z,19Z)/0:0); DG(22:0/24:0/0:0); DG(22:0/24:1(15Z)/0:0); DG(22:1(13Z)/14:0/0:0); DG(22:1(13Z)/14:1(9Z)/0:0); DG(22:1(13Z)/15:0/0:0); DG(22:1(13Z)/16:0/0:0); DG(22:1(13Z)/16:1(9Z)/0:0); DG(22:1(13Z)/18:0/0:0); DG(22:1(13Z)/18:1(11Z)/0:0); DG(22:1(13Z)/18:1(9Z)/0:0); DG(22:1(13Z)/18:2(9Z,12Z)/0:0); DG(22:1(13Z)/18:3(6Z,9Z,12Z)/0:0); DG(22:1(13Z)/18:3(9Z,12Z,15Z)/0:0); DG(22:1(13Z)/18:4(6Z,9Z,12Z,15Z)/0:0); DG(22:1(13Z)/20:0/0:0); DG(22:1(13Z)/20:1(11Z)/0:0); DG(22:1(13Z)/20:2(11Z,14Z)/0:0); DG(22:1(13Z)/20:3(5Z,8Z,11Z)/0:0); DG(22:1(13Z)/20:3(8Z,11Z,14Z)/0:0); DG(22:1(13Z)/20:4(5Z,8Z,11Z,14Z)/0:0); DG(22:1(13Z)/20:4(8Z,11Z,14Z,17Z)/0:0); DG(22:1(13Z)/20:5(5Z,8Z,11Z,14Z,17Z)/0:0); DG(22:1(13Z)/22:0/0:0); DG(22:1(13Z)/22:1(13Z)/0:0); DG(22:1(13Z)/22:2(13Z,16Z)/0:0); DG(22:1(13Z)/22:4(7Z,10Z,13Z,16Z)/0:0); DG(22:1(13Z)/22:5(4Z,7Z,10Z,13Z,16Z)/0:0); DG(22:1(13Z)/22:5(7Z,10Z,13Z,16Z,19Z)/0:0); DG(22:1(13Z)/22:6(4Z,7Z,10Z,13Z,16Z,19Z)/0:0); DG(22:1(13Z)/24:0/0:0); DG(22:1(13Z)/24:1(15Z)/0:0); DG(22:2(13Z,16Z)/14:0/0:0); DG(22:2(13Z,16Z)/14:1(9Z)/0:0); DG(22:2(13Z,16Z)/15:0/0:0); DG(22:2(13Z,16Z)/16:0/0:0); DG(22:2(13Z,16Z)/16:1(9Z)/0:0); DG(22:2(13Z,16Z)/18:0/0:0); DG(22:2(13Z,16Z)/18:1(11Z)/0:0); DG(22:2(13Z,16Z)/18:1(9Z)/0:0); DG(22:2(13Z,16Z)/18:2(9Z,12Z)/0:0); DG(22:2(13Z,16Z)/18:3(6Z,9Z,12Z)/0:0); DG(22:2(13Z,16Z)/18:3(9Z,12Z,15Z)/0:0); DG(22:2(13Z,16Z)/18:4(6Z,9Z,12Z,15Z)/0:0); DG(22:2(13Z,16Z)/20:0/0:0); DG(22:2(13Z,16Z)/20:1(11Z)/0:0); DG(22:2(13Z,16Z)/20:2(11Z,14Z)/0:0); DG(22:2(13Z,16Z)/20:3(5Z,8Z,11Z)/0:0); DG(22:2(13Z,16Z)/20:3(8Z,11Z,14Z)/0:0); DG(22:2(13Z,16Z)/20:4(5Z,8Z,11Z,14Z)/0:0); DG(22:2(13Z,16Z)/20:4(8Z,11Z,14Z,17Z)/0:0); DG(22:2(13Z,16Z)/20:5(5Z,8Z,11Z,14Z,17Z)/0:0); DG(22:2(13Z,16Z)/22:0/0:0); DG(22:2(13Z,16Z)/22:1(13Z)/0:0); DG(22:2(13Z,16Z)/22:2(13Z,16Z)/0:0); DG(22:2(13Z,16Z)/22:4(7Z,10Z,13Z,16Z)/0:0); DG(22:2(13Z,16Z)/22:5(4Z,7Z,10Z,13Z,16Z)/0:0); DG(22:2(13Z,16Z)/22:5(7Z,10Z,13Z,16Z,19Z)/0:0); DG(22:2(13Z,16Z)/22:6(4Z,7Z,10Z,13Z,16Z,19Z)/0:0); DG(22:2(13Z,16Z)/24:0/0:0); DG(22:2(13Z,16Z)/24:1(15Z)/0:0); DG(22:4(7Z,10Z,13Z,16Z)/14:0/0:0); DG(22:4(7Z,10Z,13Z,16Z)/14:1(9Z)/0:0); DG(22:4(7Z,10Z,13Z,16Z)/15:0/0:0); DG(22:4(7Z,10Z,13Z,16Z)/16:0/0:0); DG(22:4(7Z,10Z,13Z,16Z)/16:1(9Z)/0:0); DG(22:4(7Z,10Z,13Z,16Z)/18:0/0:0); DG(22:4(7Z,10Z,13Z,16Z)/18:1(11Z)/0:0); DG(22:4(7Z,10Z,13Z,16Z)/18:1(9Z)/0:0); DG(22:4(7Z,10Z,13Z,16Z)/18:2(9Z,12Z)/0:0); DG(22:4(7Z,10Z,13Z,16Z)/18:3(6Z,9Z,12Z)/0:0); DG(22:4(7Z,10Z,13Z,16Z)/18:3(9Z,12Z,15Z)/0:0); DG(22:4(7Z,10Z,13Z,16Z)/18:4(6Z,9Z,12Z,15Z)/0:0); DG(22:4(7Z,10Z,13Z,16Z)/20:0/0:0)